Pathway: Phenylalanine, tyrosine and tryptophan biosynthesis - Flavobacterium psychrophilum FPG3
KEGG pathway fpo00400
Organism: Flavobacterium psychrophilum FPG3 (Prokaryotes > Bacteria > Bacteroidota > Flavobacterium)
Derived from the reference map by orthology, which does not show that the pathway is active here.
Only part of this genome's gene assignments is listed here.
Class: Metabolism > Amino acid metabolism

Tryptophan biosynthesis, chorismate => tryptophan (module M00023, complete in this genome)
Step 1: Chorismate => Anthranilate. Chorismate + Ammonia <=> Anthranilate + Pyruvate + H2O (R00985, EC 4.1.3.27). Catalysed by anthranilate synthase component I: FPG3_04995; anthranilate synthase component II: FPG3_04990. Alternatively: Chorismate + L-Glutamine <=> Anthranilate + Pyruvate + L-Glutamate (R00986, EC 4.1.3.27). Catalysed by anthranilate synthase component I: FPG3_04995; anthranilate synthase component II: FPG3_04990.
Step 2: Anthranilate <=> N-(5-Phospho-D-ribosyl)anthranilate. Reaction R01073.
Step 3: N-(5-Phospho-D-ribosyl)anthranilate <=> 1-(2-Carboxyphenylamino)-1-deoxy-D-ribulose 5-phosphate. Reaction R03509.
Step 4: 1-(2-Carboxyphenylamino)-1-deoxy-D-ribulose 5-phosphate <=> Indoleglycerol phosphate. 1-(2-Carboxyphenylamino)-1-deoxy-D-ribulose 5-phosphate <=> Indoleglycerol phosphate + CO2 + H2O (R03508, EC 4.1.1.48). Catalysed by indole-3-glycerol phosphate synthase: FPG3_04980.
Step 5: Indoleglycerol phosphate <=> L-Tryptophan. Reaction R02722.

Further reactions
Phenylpyruvate <=> L-Phenylalanine. L-Phenylalanine + 2-Oxoglutarate <=> Phenylpyruvate + L-Glutamate (R00694, EC 2.6.1.1, 2.6.1.9). Catalysed by aspartate aminotransferase: FPG3_02165, FPG3_09575; histidinol-phosphate aminotransferase: FPG3_10535.
3-(4-Hydroxyphenyl)pyruvate <=> L-Tyrosine. L-Tyrosine + 2-Oxoglutarate <=> 3-(4-Hydroxyphenyl)pyruvate + L-Glutamate (R00734, EC 2.6.1.1, 2.6.1.9). Catalysed by aspartate aminotransferase: FPG3_02165, FPG3_09575; histidinol-phosphate aminotransferase: FPG3_10535.

Modules complete in this genome
Tryptophan biosynthesis, chorismate => tryptophan (M00023)
